One subsystem of AGORA2 Enterobacter cloacae subsp cloacae GS1, a genome-scale metabolic model of Enterobacter cloacae subsp cloacae GS1, version 2.01: 18 reactions and 18 genes.

1. D-Fructose 1-Phosphate D-Glyceraldehyde-3-Phosphate-Lyase, EC 4.1.2.13
   D-Fructose 1-phosphate <=> Dihydroxyacetone phosphate + D-Glyceraldehyde  (cytosol)
   Genes: PGS1_12802

2. L-fuculose 1-phosphate aldolase, EC 4.1.2.17
   L-Fuculose 1-phosphate <=> Dihydroxyacetone phosphate + (S)-lactaldehyde  (cytosol)
   Genes: PGS1_09845

3. Rhamnulose-1-phosphate aldolase, EC 4.1.2.19
   L-Rhamnulose 1-phosphate <=> Dihydroxyacetone phosphate + (S)-lactaldehyde  (cytosol)
   Genes: PGS1_18544

4. L-fucose isomerase, EC 5.3.1.25
   L-fucose <=> L-fuculose  (cytosol)
   Genes: PGS1_09790 or PGS1_09795

5. L-fuculokinase, EC 2.7.1.51
   ATP + L-fuculose => ADP + L-Fuculose 1-phosphate + H+  (cytosol)
   Genes: PGS1_09785 or PGS1_09780 or PGS1_09775

6. Hexokinase (D-Mannose:ATP), EC 2.7.1.1, 2.7.1.7
   ATP + D-Mannose => ADP + H+ + D-Mannose 6-phosphate  (cytosol)

7. Mannose-6-Phosphate Isomerase, EC 5.3.1.8
   D-Mannose 6-phosphate <=> D-Fructose 6-phosphate  (cytosol)
   Genes: PGS1_04410 or PGS1_23230

8. mannitol-1-phosphate 5-dehydrogenase, EC 1.1.1.17
   D-Mannitol 1-phosphate + NAD+ <=> D-Fructose 6-phosphate + H+ + NADH  (cytosol)

9. sorbitol-6-phosphate dehydrogenase, EC 1.1.1.140
   NAD+ + D-Sorbitol 6-phosphate <=> D-Fructose 6-phosphate + H+ + NADH  (cytosol)
   Genes: PGS1_19415

10. Phosphomannomutase, EC 5.4.2.8
   D-Mannose 1-phosphate <=> D-Mannose 6-phosphate  (cytosol)
   Genes: PGS1_23235

11. Mannose-1-Phosphate Guanylyltransferase (GDP), EC 2.7.7.22
   GDP + H+ + D-Mannose 1-phosphate => GDP-alpha-D-mannose(2-) + phosphate  (cytosol)
   Genes: PGS1_23230

12. GDP-D-Mannose Dehydratase, EC 4.2.1.47
   GDP-alpha-D-mannose(2-) => GDP-4-dehydro-6-deoxy-alpha-D-mannose(2-) + H2O  (cytosol)
   Genes: PGS1_23210

13. GDP-L-Fucose Synthase, EC 1.1.1.271
   GDP-4-dehydro-6-deoxy-alpha-D-mannose(2-) + H+ + NADPH => GDP-L-fucose(2-) + NADP+  (cytosol)
   Genes: PGS1_23215

14. Alpha-galactosidase (EC 3.2.1.22)
   H2O + mannotriose (beta-1,4) <=> D-Galactose + Melibiose  (cytosol)
   Genes: PGS1_18504

15. L-rhamnose isomerase, EC 5.3.1.14
   L-Rhamnose <=> L-Rhamnulose  (cytosol)
   Genes: PGS1_18549

16. rhamnulokinase, EC 2.7.1.5
   ATP + L-Rhamnulose => ADP + H+ + L-Rhamnulose 1-phosphate  (cytosol)
   Genes: PGS1_18554

17. xylose isomerase, EC 5.3.1.5
   D-glucose <=> D-Fructose  (cytosol)
   Genes: PGS1_12987

18. Hexokinase (D-Fructose:ATP), EC 2.7.1.1, 2.7.1.4
   ATP + D-Fructose => ADP + D-Fructose 6-phosphate + H+  (cytosol)

Genes: PGS1_12802, PGS1_09790, PGS1_09795, PGS1_09785, PGS1_09780, PGS1_09775, PGS1_09845, PGS1_23215, PGS1_23210, PGS1_23230, PGS1_04410, PGS1_18504, PGS1_23235, PGS1_18549, PGS1_18554, PGS1_18544, PGS1_19415, PGS1_12987

Subsystem: Fructose and mannose metabolism